A KEGG organism pathway
Organism: Brooklawnia propionicigenes (Prokaryotes > Bacteria > Actinomycetota > Brooklawnia) (part 2 of 2)
Derived from the reference map by orthology, which does not show that the pathway is active here.

Further reactions:
Ultra-long-chain di-unsaturated trans-2-enoyl-[acyl-carrier protein] <=> Ultra-long-chain di-unsaturated acyl-[acyl-carrier protein]. Ultra-long-chain di-unsaturated acyl-[acyl-carrier protein] + NAD+ <=> Ultra-long-chain di-unsaturated trans-2-enoyl-[acyl-carrier protein] + NADH + H+ (R13273, EC 1.3.1.118). Catalysed by meromycolic acid enoyl-[acyl-carrier protein] reductase: fabI.
Acetyl-CoA <=> Malonyl-CoA. ATP + Acetyl-CoA + HCO3- <=> ADP + Orthophosphate + Malonyl-CoA (R00742, EC 6.4.1.2). Catalysed by acetyl-CoA/propionyl-CoA/long-chain acyl-CoA carboxylase, biotin carboxylase, biotin carboxyl carrier protein: brsh051_01410, brsh051_22950.
Acetate <=> Acetyl-CoA. ATP + Acetate + CoA <=> AMP + Diphosphate + Acetyl-CoA (R00235, EC 6.2.1.1). Catalysed by acetyl-CoA synthetase: ibuL (brsh051_07540).
Malonyl-CoA <=> Dodecanoyl-[acyl-carrier protein]. Malonyl-CoA + Acetyl-CoA <=> Dodecanoyl-[acyl-carrier protein] (R11671). Catalysed by 3-oxoacyl-[acyl-carrier protein] reductase: fabG (brsh051_02150), brsh051_04560; [acyl-carrier-protein] S-malonyltransferase: brsh051_26790.
Phosphoenolpyruvate + Glycerone <=> Pyruvate + Glycerone phosphate (R01012, EC 2.7.1.121). Catalysed by phosphoenolpyruvate---glycerone phosphotransferase subunit DhaK: dhaK_1 (brsh051_02430), dhaK_2 (brsh051_03330).
Glycerone phosphate <=> sn-Glycerol 1-phosphate. sn-Glycerol 1-phosphate + NAD+ <=> Glycerone phosphate + NADH + H+ (R05679, EC 1.1.1.261). Catalysed by glycerol-1-phosphate dehydrogenase [NAD(P)+]: brsh051_06830.
Glycerone phosphate <=> sn-Glycerol 1-phosphate. sn-Glycerol 1-phosphate + NADP+ <=> Glycerone phosphate + NADPH + H+ (R05680, EC 1.1.1.261). Catalysed by glycerol-1-phosphate dehydrogenase [NAD(P)+]: brsh051_06830.
Pyruvate <=> Phosphoenolpyruvate. ATP + Pyruvate <=> ADP + Phosphoenolpyruvate (R00200, EC 2.7.1.40). Catalysed by pyruvate kinase: pyk (brsh051_05000).
Pyruvate <=> Acetyl-CoA. Pyruvate + CoA + NAD+ <=> Acetyl-CoA + CO2 + NADH + H+ (R00209, EC 1.2.1.104). Catalysed by pyruvate dehydrogenase E1 component: aceE (brsh051_26820); dihydrolipoyl dehydrogenase: lpdA_1, lpdA_2; pyruvate dehydrogenase E2 component (dihydrolipoyllysine-residue acetyltransferase): brsh051_02130, brsh051_05750, brsh051_11050.
Pyruvate <=> Acetyl-CoA. 2 Reduced ferredoxin + Acetyl-CoA + CO2 + 2 H+ <=> 2 Oxidized ferredoxin + Pyruvate + CoA (R01196, EC 1.2.7.1, 1.2.7.11). Catalysed by 2-oxoglutarate/2-oxoacid ferredoxin oxidoreductase subunit alpha: brsh051_21470; 2-oxoglutarate/2-oxoacid ferredoxin oxidoreductase subunit beta: brsh051_21460; pyruvate-ferredoxin/flavodoxin oxidoreductase: brsh051_01510, nifJ_1 (brsh051_11900), nifJ_2 (brsh051_22900).
Oxaloacetate <=> Phosphoenolpyruvate. GTP + Oxaloacetate <=> GDP + Phosphoenolpyruvate + CO2 (R00431, EC 4.1.1.32). Catalysed by phosphoenolpyruvate carboxykinase (GTP): brsh051_02170.
Oxaloacetate <=> Phosphoenolpyruvate. ITP + Oxaloacetate <=> IDP + Phosphoenolpyruvate + CO2 (R00726, EC 4.1.1.32). Catalysed by phosphoenolpyruvate carboxykinase (GTP): brsh051_02170.
Dopamine <=> 3,4-Dihydroxyphenylacetaldehyde. Dopamine + H2O + Oxygen <=> 3,4-Dihydroxyphenylacetaldehyde + Ammonia + Hydrogen peroxide (R04300, EC 1.4.3.4). Catalysed by monoamine oxidase: brsh051_08750.
L-Tyrosine <=> 3-(4-Hydroxyphenyl)pyruvate. L-Tyrosine + 2-Oxoglutarate <=> 3-(4-Hydroxyphenyl)pyruvate + L-Glutamate (R00734, EC 2.6.1.57, 2.6.1.9). Catalysed by histidinol-phosphate aminotransferase: brsh051_28410; aromatic-amino-acid transaminase: brsh051_21600.
Isopentenyl diphosphate + Geranyl diphosphate <=> 2-cis,6-trans-Farnesyl diphosphate. Geranyl diphosphate + Isopentenyl diphosphate <=> 2-cis,6-trans-Farnesyl diphosphate + Diphosphate (R08528, EC 2.5.1.68). Catalysed by short-chain Z-isoprenyl diphosphate synthase: brsh051_07160.
Dimethylallyl diphosphate <=> tRNA containing 6-isopentenyladenosine. Dimethylallyl diphosphate + tRNA adenine <=> Diphosphate + tRNA containing 6-isopentenyladenosine (R01122, EC 2.5.1.75). Catalysed by tRNA dimethylallyltransferase: miaA (brsh051_26260).
Dimethylallyl diphosphate <=> 1-Hydroxy-2-methyl-2-butenyl 4-diphosphate. Dimethylallyl diphosphate + 2 Oxidized ferredoxin + H2O <=> 1-Hydroxy-2-methyl-2-butenyl 4-diphosphate + 2 Reduced ferredoxin + 2 H+ (R08210, EC 1.17.7.4). Catalysed by 4-hydroxy-3-methylbut-2-en-1-yl diphosphate reductase: brsh051_07110.
L-Valine <=> 3-Methyl-2-oxobutanoic acid. L-Valine + Pyruvate <=> 3-Methyl-2-oxobutanoic acid + L-Alanine (R01215, EC 2.6.1.66). Catalysed by alanine-synthesizing transaminase: brsh051_03200.
2-Oxoglutarate <=> Succinyl-CoA. 2 Reduced ferredoxin + Succinyl-CoA + CO2 + 2 H+ <=> 2 Oxidized ferredoxin + 2-Oxoglutarate + CoA (R01197, EC 1.2.7.11, 1.2.7.3). Catalysed by 2-oxoglutarate/2-oxoacid ferredoxin oxidoreductase subunit alpha: brsh051_21470; 2-oxoglutarate/2-oxoacid ferredoxin oxidoreductase subunit beta: brsh051_21460.
2-Oxoglutarate <=> Succinyl-CoA. 2-Oxoglutarate + CoA + NAD+ <=> Succinyl-CoA + CO2 + NADH + H+ (R08549, EC 1.2.1.105). Catalysed by dihydrolipoyl dehydrogenase: lpdA_1, lpdA_2; multifunctional 2-oxoglutarate metabolism enzyme: brsh051_27700.
L-Glutamate <=> 2-Oxoglutarate. 2 L-Glutamate + NADP+ <=> L-Glutamine + 2-Oxoglutarate + NADPH + H+ (R00114, EC 1.4.1.13). Catalysed by glutamate synthase (NADPH) large chain: gltB (brsh051_28290); glutamate synthase (NADPH) small chain: brsh051_01500, brsh051_28300.
L-Glutamate <=> L-Glutamyl 5-phosphate. ATP + L-Glutamate <=> ADP + L-Glutamyl 5-phosphate (R00239, EC 2.7.2.11). Catalysed by glutamate 5-kinase: proB (brsh051_24710).
L-Glutamate <=> N-Acetyl-L-glutamate. Acetyl-CoA + L-Glutamate <=> CoA + N-Acetyl-L-glutamate (R00259, EC 2.3.1.1). Catalysed by glutamate N-acetyltransferase / amino-acid N-acetyltransferase: argJ (brsh051_03160).
N-Acetyl-L-glutamate <=> N-Acetyl-L-glutamate 5-phosphate. ATP + N-Acetyl-L-glutamate <=> ADP + N-Acetyl-L-glutamate 5-phosphate (R02649, EC 2.7.2.8). Catalysed by acetylglutamate kinase: argB (brsh051_03150).
Uroporphyrinogen I <=> Coproporphyrinogen I. Uroporphyrinogen I <=> Coproporphyrinogen I + 4 CO2 (R04972, EC 4.1.1.37). Catalysed by uroporphyrinogen decarboxylase: hemE.
Coproporphyrinogen III <=> Coproporphyrin III. Coproporphyrinogen III + 3 Oxygen <=> Coproporphyrin III + 3 Hydrogen peroxide (R04178, EC 1.3.3.15). Catalysed by protoporphyrinogen/coproporphyrinogen III oxidase: hemY.
3-Phospho-D-glycerate <=> 3-Phospho-D-glyceroyl phosphate. ATP + 3-Phospho-D-glycerate <=> ADP + 3-Phospho-D-glyceroyl phosphate (R01512, EC 2.7.2.3). Catalysed by phosphoglycerate kinase: brsh051_04760.
3-Phospho-D-glycerate <=> 3-Phosphonooxypyruvate. 3-Phospho-D-glycerate + NAD+ <=> 3-Phosphonooxypyruvate + NADH + H+ (R01513, EC 1.1.1.95). Catalysed by D-3-phosphoglycerate dehydrogenase / 2-oxoglutarate reductase: brsh051_07740, brsh051_14230, brsh051_17880, serA (brsh051_27580).
L-Serine <=> Pyruvate. L-Serine <=> Pyruvate + Ammonia (R00220, EC 4.3.1.19). Catalysed by threonine dehydratase: ilvA (brsh051_22760).
L-Serine <=> O-Phospho-L-serine. O-Phospho-L-serine + H2O <=> L-Serine + Orthophosphate (R00582, EC 3.1.3.3). Catalysed by phosphoserine phosphatase: serB (brsh051_07980); phosphoserine / homoserine phosphotransferase: thrH.
O-Phospho-L-serine <=> 3-Phosphonooxypyruvate. O-Phospho-L-serine + 2-Oxoglutarate <=> 3-Phosphonooxypyruvate + L-Glutamate (R04173, EC 2.6.1.52). Catalysed by phosphoserine aminotransferase: serC (brsh051_14240).
L-Homocysteine <=> L-Methionine. 5-Methyltetrahydrofolate + L-Homocysteine <=> Tetrahydrofolate + L-Methionine (R00946, EC 2.1.1.13). Catalysed by 5-methyltetrahydrofolate--homocysteine methyltransferase: metH (brsh051_28970).
2-(2'-Methylthio)ethylmalic acid <=> 3-(2'-Methylthio)ethylmalic acid (R08620, EC 4.2.1.170). Catalysed by 3-isopropylmalate/(R)-2-methylmalate dehydratase large subunit: leuC.
2-Oxo-5-methylthiopentanoic acid <=> Homomethionine. 2-Oxo-5-methylthiopentanoic acid + L-Amino acid <=> Homomethionine + 2-Oxo acid (R08622, EC 2.6.1.-). Catalysed by branched-chain amino acid aminotransferase: brsh051_12700, brsh051_26000.
D-Glycerate <=> 2-Phospho-D-glycerate. D-Glycerate + ATP <=> 2-Phospho-D-glycerate + ADP (R08572, EC 2.7.1.165). Catalysed by glycerate 2-kinase: brsh051_05240.
2-Phospho-D-glycerate <=> Phosphoenolpyruvate. 2-Phospho-D-glycerate <=> Phosphoenolpyruvate + H2O (R00658, EC 4.2.1.11). Catalysed by enolase 1/2/3: eno (brsh051_19410).
2-Phospho-D-glycerate <=> 3-Phospho-D-glycerate (R01518, EC 5.4.2.11). Catalysed by 2,3-bisphosphoglycerate-dependent phosphoglycerate mutase: brsh051_10940.
Ammonia <=> L-Glutamine. L-Glutamine + H2O <=> L-Glutamate + Ammonia (R00256, EC 3.5.1.2, 6.3.5.5). Catalysed by carbamoyl-phosphate synthase large subunit: carB; carbamoyl-phosphate synthase small subunit: carA; phosphoribosylformylglycinamidine synthase subunit PurQ / glutaminase: purQ (brsh051_07810).
L-Proline <=> (S)-1-Pyrroline-5-carboxylate. L-Proline + NAD+ <=> (S)-1-Pyrroline-5-carboxylate + NADH + H+ (R01248, EC 1.5.1.2). Catalysed by pyrroline-5-carboxylate reductase: proC_1 (brsh051_07650), proC_2 (brsh051_08300).
L-Proline <=> (S)-1-Pyrroline-5-carboxylate. L-Proline + NADP+ <=> (S)-1-Pyrroline-5-carboxylate + NADPH + H+ (R01251, EC 1.5.1.2). Catalysed by pyrroline-5-carboxylate reductase: proC_1, proC_2.
L-Proline <=> (S)-1-Pyrroline-5-carboxylate. L-Proline + Quinone <=> (S)-1-Pyrroline-5-carboxylate + Hydroquinone (R01253, EC 1.5.5.2). Catalysed by proline dehydrogenase: brsh051_08330.
ATP + Glycerol <=> ADP + sn-Glycerol 3-phosphate (R00847, EC 2.7.1.30). Catalysed by glycerol kinase: glpK (brsh051_01730).
Links sn-Glycerol 3-phosphate and Glycerol. sn-Glycerol 3-phosphate + H2O <=> Glycerol + Orthophosphate (R00841, EC 3.1.3.21). Catalysed by glycerol-1-phosphatase: brsh051_06950.
Phosphatidate <=> CDP-diacylglycerol. CTP + Phosphatidate <=> Diphosphate + CDP-diacylglycerol (R01799, EC 2.7.7.41). Catalysed by phosphatidate cytidylyltransferase: brsh051_04420.
Phosphatidate <=> 1-Acyl-sn-glycerol 3-phosphate. Phosphatidate + CoA <=> 1-Acyl-sn-glycerol 3-phosphate + Acyl-CoA (R02241, EC 2.3.1.51). Catalysed by 1-acyl-sn-glycerol-3-phosphate acyltransferase: brsh051_05510, brsh051_05520, brsh051_14170.
1,2-Diacyl-sn-glycerol <=> Phosphatidate. ATP + 1,2-Diacyl-sn-glycerol <=> ADP + Phosphatidate (R02240, EC 2.7.1.107). Catalysed by diacylglycerol kinase (ATP): brsh051_25880.
Links Triacylglycerol and 1,2-Diacyl-sn-glycerol. Triacylglycerol + CoA <=> 1,2-Diacyl-sn-glycerol + Acyl-CoA (R02251, EC 2.3.1.20). Catalysed by wax synthase / diacylglycerol O-acyltransferase: brsh051_00030, brsh051_15510.
ADP <=> ATP. ATP + NDP <=> ADP + Nucleoside triphosphate (R00331, EC 2.7.4.6). Catalysed by nucleoside-diphosphate kinase: ndk (brsh051_24590).
L-Glutamate 5-semialdehyde <=> L-Glutamyl 5-phosphate. L-Glutamate 5-semialdehyde + Orthophosphate + NADP+ <=> L-Glutamyl 5-phosphate + NADPH + H+ (R03313, EC 1.2.1.41). Catalysed by glutamate-5-semialdehyde dehydrogenase: brsh051_25590.
N-Acetyl-L-glutamate 5-semialdehyde <=> N-Acetyl-L-glutamate 5-phosphate. N-Acetyl-L-glutamate 5-semialdehyde + Orthophosphate + NADP+ <=> N-Acetyl-L-glutamate 5-phosphate + NADPH + H+ (R03443, EC 1.2.1.38). Catalysed by N-acetyl-gamma-glutamyl-phosphate reductase: argC (brsh051_03170).
sn-Glycerol 3-phosphate <=> Glycerone phosphate. sn-Glycerol 3-phosphate + NAD+ <=> Glycerone phosphate + NADH + H+ (R00842, EC 1.1.1.94). Catalysed by glycerol-3-phosphate dehydrogenase (NAD(P)+): brsh051_15440.
sn-Glycerol 3-phosphate <=> Glycerone phosphate. sn-Glycerol 3-phosphate + NADP+ <=> Glycerone phosphate + NADPH + H+ (R00844, EC 1.1.1.94). Catalysed by glycerol-3-phosphate dehydrogenase (NAD(P)+): brsh051_15440.
sn-Glycerol 3-phosphate <=> Glycerone phosphate. sn-Glycerol 3-phosphate + FAD <=> Glycerone phosphate + FADH2 (R00848, EC 1.1.5.3). Catalysed by glycerol-3-phosphate dehydrogenase: glpA (brsh051_01690); glycerol-3-phosphate dehydrogenase subunit B: glpB (brsh051_01700); glycerol-3-phosphate dehydrogenase subunit C: brsh051_01710.
D-Ribulose 5-phosphate <=> D-Xylulose 5-phosphate (R01529, EC 5.1.3.1). Catalysed by ribulose-phosphate 3-epimerase: rpe (brsh051_28900).
2-Polyprenyl-6-methoxy-1,4-benzoquinone <=> 2-Polyprenyl-3-methyl-6-methoxy-1,4-benzoquinone. 2-Polyprenyl-6-methoxy-1,4-benzoquinone + S-Adenosyl-L-methionine <=> 2-Polyprenyl-3-methyl-6-methoxy-1,4-benzoquinone + S-Adenosyl-L-homocysteine (R08774). Catalysed by demethylmenaquinone methyltransferase / 2-methoxy-6-polyprenyl-1,4-benzoquinol methylase: brsh051_21190.
D-Fructose 6-phosphate <=> D-Fructose 1,6-bisphosphate. ATP + D-Fructose 6-phosphate <=> ADP + D-Fructose 1,6-bisphosphate (R00756, EC 2.7.1.11). Catalysed by 6-phosphofructokinase 1: brsh051_12710.
D-Fructose 1,6-bisphosphate <=> Glycerone phosphate + D-Glyceraldehyde 3-phosphate (R01068, EC 4.1.2.13). Catalysed by fructose-bisphosphate aldolase, class I: brsh051_25080; fructose-bisphosphate aldolase, class II: fba (brsh051_06000), fbaA (brsh051_11540).
D-Glyceraldehyde 3-phosphate <=> Glycerone phosphate (R01015, EC 5.3.1.1). Catalysed by triosephosphate isomerase (TIM): tpiA (brsh051_04750), brsh051_10750.
D-Glyceraldehyde 3-phosphate <=> 3-Phospho-D-glyceroyl phosphate. D-Glyceraldehyde 3-phosphate + Orthophosphate + NAD+ <=> 3-Phospho-D-glyceroyl phosphate + NADH + H+ (R01061, EC 1.2.1.12). Catalysed by glyceraldehyde 3-phosphate dehydrogenase (phosphorylating): gap_1 (brsh051_00130), gap_2 (brsh051_04770).
D-Glyceraldehyde 3-phosphate + D-Fructose 6-phosphate <=> D-Erythrose 4-phosphate + D-Xylulose 5-phosphate. D-Fructose 6-phosphate + D-Glyceraldehyde 3-phosphate <=> D-Erythrose 4-phosphate + D-Xylulose 5-phosphate (R01067, EC 2.2.1.1). Catalysed by transketolase: tkt (brsh051_06660), brsh051_24360, brsh051_24370, brsh051_27190, brsh051_27200.
D-Glyceraldehyde 3-phosphate + Sedoheptulose 7-phosphate <=> D-Xylulose 5-phosphate + D-Ribose 5-phosphate. Sedoheptulose 7-phosphate + D-Glyceraldehyde 3-phosphate <=> D-Ribose 5-phosphate + D-Xylulose 5-phosphate (R01641, EC 2.2.1.1). Catalysed by transketolase: tkt, brsh051_24360, brsh051_24370, brsh051_27190, brsh051_27200.
D-Ribose 5-phosphate <=> 5-Phospho-alpha-D-ribose 1-diphosphate. ATP + D-Ribose 5-phosphate <=> AMP + 5-Phospho-alpha-D-ribose 1-diphosphate (R01049, EC 2.7.6.1). Catalysed by ribose-phosphate pyrophosphokinase: brsh051_12590, brsh051_19350.
D-Ribose 5-phosphate <=> D-Ribulose 5-phosphate (R01056, EC 5.3.1.6). Catalysed by ribose 5-phosphate isomerase B: rpiB_1 (brsh051_07760), brsh051_24150, brsh051_24580, rpiB_2 (brsh051_27210).
D-Fructose 6-phosphate <=> D-Fructose 1,6-bisphosphate. Diphosphate + D-Fructose 6-phosphate <=> Orthophosphate + D-Fructose 1,6-bisphosphate (R00764, EC 2.7.1.90). Catalysed by diphosphate-dependent phosphofructokinase: brsh051_01110.
2-Oxoadipate <=> Glutaryl-CoA. 2-Oxoadipate + CoA + NAD+ <=> Glutaryl-CoA + CO2 + NADH + H+ (R01933, EC 1.2.1.-). Catalysed by dihydrolipoyl dehydrogenase: lpdA_1, lpdA_2.
Indole <=> L-Tryptophan. L-Serine + Indole <=> L-Tryptophan + H2O (R00674, EC 4.2.1.20). Catalysed by tryptophan synthase alpha chain: trpA; tryptophan synthase beta chain: trpB; tryptophan synthase beta chain: brsh051_22650.
L-Arginine <=> Agmatine. L-Arginine <=> Agmatine + CO2 (R00566, EC 4.1.1.19). Catalysed by arginine decarboxylase: brsh051_15770.
Propanoyl-CoA <=> (S)-Methylmalonyl-CoA. ATP + Propanoyl-CoA + HCO3- <=> ADP + Orthophosphate + (S)-Methylmalonyl-CoA (R01859, EC 6.4.1.3). Catalysed by acetyl-CoA/propionyl-CoA/long-chain acyl-CoA carboxylase, biotin carboxylase, biotin carboxyl carrier protein: brsh051_01410, brsh051_22950; propionyl-CoA/long-chain acyl-CoA carboxylase carboxyl transferase subunit: brsh051_23010.
Prephenate <=> 3-(4-Hydroxyphenyl)pyruvate. Prephenate + NAD+ <=> 3-(4-Hydroxyphenyl)pyruvate + CO2 + NADH + H+ (R01728, EC 1.3.1.12). Catalysed by prephenate dehydrogenase: brsh051_29100.
Isocitrate <=> Oxalosuccinate. Isocitrate + NADP+ <=> Oxalosuccinate + NADPH + H+ (R01899, EC 1.1.1.42). Catalysed by isocitrate dehydrogenase: brsh051_22620.
Oxalosuccinate <=> 2-Oxoglutarate. Oxalosuccinate <=> 2-Oxoglutarate + CO2 (R00268, EC 1.1.1.42). Catalysed by isocitrate dehydrogenase: brsh051_22620.
(S)-Malate <=> Fumarate. (S)-Malate <=> Fumarate + H2O (R01082, EC 4.2.1.2). Catalysed by fumarate hydratase, class II: fumC (brsh051_06480).
D-Glucose 1-phosphate <=> alpha-D-Glucose 6-phosphate (R00959, EC 5.4.2.2). Catalysed by phosphoglucomutase: pgm (brsh051_28030).
alpha-D-Glucose 6-phosphate <=> beta-D-Glucose 6-phosphate (R02739, EC 5.1.3.15, 5.3.1.9). Catalysed by glucose-6-phosphate 1-epimerase: brsh051_12660; glucose-6-phosphate isomerase: pgi (brsh051_16200).
beta-D-Glucose 6-phosphate <=> D-Glucono-1,5-lactone 6-phosphate. beta-D-Glucose 6-phosphate + NADP+ <=> D-Glucono-1,5-lactone 6-phosphate + NADPH + H+ (R02736, EC 1.1.1.363, 1.1.1.49). Catalysed by glucose-6-phosphate 1-dehydrogenase: zwf (brsh051_04700).
D-Glucono-1,5-lactone 6-phosphate <=> 6-Phospho-D-gluconate. D-Glucono-1,5-lactone 6-phosphate + H2O <=> 6-Phospho-D-gluconate (R02035, EC 3.1.1.31). Catalysed by 6-phosphogluconolactonase: pgl_1 (brsh051_04720); 6-phosphogluconolactonase: pgl_2 (brsh051_19840).
6-Phospho-D-gluconate <=> D-Ribulose 5-phosphate. 6-Phospho-D-gluconate + NADP+ <=> D-Ribulose 5-phosphate + CO2 + NADPH + H+ (R01528, EC 1.1.1.44). Catalysed by 6-phosphogluconate dehydrogenase: gndA (brsh051_24050).
6-Phospho-D-gluconate <=> D-Ribulose 5-phosphate. 6-Phospho-D-gluconate + NAD+ <=> D-Ribulose 5-phosphate + CO2 + NADH + H+ (R10221, EC 1.1.1.343). Catalysed by 6-phosphogluconate dehydrogenase: gndA.
beta-D-Glucose 6-phosphate <=> D-Glucono-1,5-lactone 6-phosphate. beta-D-Glucose 6-phosphate + NAD+ <=> D-Glucono-1,5-lactone 6-phosphate + NADH + H+ (R10907, EC 1.1.1.363). Catalysed by glucose-6-phosphate 1-dehydrogenase: zwf.
alpha-D-Glucose 6-phosphate <=> beta-D-Fructose 6-phosphate (R02740, EC 5.3.1.9). Catalysed by glucose-6-phosphate isomerase: pgi.
alpha-D-Glucose 6-phosphate <=> D-Fructose 6-phosphate (R13199, EC 5.3.1.9). Catalysed by glucose-6-phosphate isomerase: pgi.
D-Glucose 1-phosphate <=> D-Glucose 6-phosphate (R08639, EC 5.4.2.2). Catalysed by phosphoglucomutase: pgm.
D-Glucono-1,5-lactone <=> D-Gluconic acid. D-Glucono-1,5-lactone + H2O <=> D-Gluconic acid (R01519, EC 3.1.1.17). Catalysed by gluconolactonase: brsh051_18550, brsh051_29070.
D-Gluconic acid <=> 6-Phospho-D-gluconate. ATP + D-Gluconic acid <=> ADP + 6-Phospho-D-gluconate (R01737, EC 2.7.1.12). Catalysed by gluconokinase: brsh051_04690.
D-Glucose 6-phosphate <=> D-Fructose 6-phosphate (R00771, EC 5.3.1.9). Catalysed by glucose-6-phosphate isomerase: pgi.
D-Glucose 6-phosphate <=> 1D-myo-Inositol 3-phosphate (R07324, EC 5.5.1.4). Catalysed by myo-inositol-1-phosphate synthase: brsh051_11680.
Starch <=> D-Glucose 1-phosphate. Starch + Orthophosphate <=> Amylose + D-Glucose 1-phosphate (R02111, EC 2.4.1.1). Catalysed by glycogen phosphorylase: brsh051_28080; 4-alpha-glucanotransferase: malQ_1 (brsh051_14560), malQ_2 (brsh051_23270).
alpha,alpha-Trehalose <=> D-Glucose. alpha,alpha-Trehalose + Orthophosphate <=> D-Glucose + beta-D-Glucose 1-phosphate (R02727, EC 2.4.1.64). Catalysed by alpha,alpha-trehalose phosphorylase: brsh051_08410.
L-Homoserine <=> O-Succinyl-L-homoserine. Succinyl-CoA + L-Homoserine <=> CoA + O-Succinyl-L-homoserine (R01777, EC 2.3.1.46). Catalysed by homoserine O-acetyltransferase/O-succinyltransferase: brsh051_00420.
O-Succinyl-L-homoserine <=> Succinate + L-Cystathionine. O-Succinyl-L-homoserine + L-Cysteine <=> L-Cystathionine + Succinate (R03260, EC 2.5.1.48). Catalysed by cystathionine gamma-synthase: brsh051_16670.
Succinate <=> Succinyl-CoA. ATP + Succinate + CoA <=> ADP + Orthophosphate + Succinyl-CoA (R00405, EC 6.2.1.5). Catalysed by succinyl-CoA synthetase alpha subunit: sucD (brsh051_22530); succinyl-CoA synthetase beta subunit: sucC (brsh051_22520).
Succinate <=> Fumarate. Quinone + Succinate <=> Hydroquinone + Fumarate (R02164, EC 1.3.5.1). Catalysed by succinate dehydrogenase flavoprotein subunit: brsh051_03810, brsh051_05310; succinate dehydrogenase iron-sulfur subunit: brsh051_03800, brsh051_05320; succinate dehydrogenase cytochrome b subunit: brsh051_03820, brsh051_05300.
Succinate <=> Succinyl-CoA. Succinyl-CoA + Acetate <=> Acetyl-CoA + Succinate (R10343, EC 2.8.3.18). Catalysed by succinyl-CoA:acetate CoA-transferase: brsh051_16390.
L-Threonine <=> Glycine. L-Threonine <=> Glycine + Acetaldehyde (R00751, EC 4.1.2.48). Catalysed by threonine aldolase: brsh051_05470.
L-Threonine <=> 2-Oxobutanoate. L-Threonine <=> 2-Oxobutanoate + Ammonia (R00996, EC 4.3.1.19). Catalysed by threonine dehydratase: ilvA.
Fe-coproporphyrin III <=> Coproporphyrin III. Fe-coproporphyrin III + 2 H+ <=> Coproporphyrin III + Fe2+ (R11329, EC 4.99.1.9). Catalysed by protoporphyrin/coproporphyrin ferrochelatase: hemH, brsh051_04930, brsh051_09930.
Aminofructose 6-phosphate <=> Iminoerythrose 4-phosphate. Aminofructose 6-phosphate + D-Ribose 5-phosphate <=> Iminoerythrose 4-phosphate + Sedoheptulose 7-phosphate (R06590, EC 2.2.1.1). Catalysed by transketolase: tkt, brsh051_24360, brsh051_24370, brsh051_27190, brsh051_27200.
AMP <=> ADP. ATP + AMP <=> 2 ADP (R00127, EC 2.7.4.3). Catalysed by adenylate kinase: brsh051_22000.
IMP <=> 1-(5'-Phosphoribosyl)-5-formamido-4-imidazolecarboxamide. IMP + H2O <=> 1-(5'-Phosphoribosyl)-5-formamido-4-imidazolecarboxamide (R01127, EC 3.5.4.10). Catalysed by phosphoribosylaminoimidazolecarboxamide formyltransferase / IMP cyclohydrolase: purH (brsh051_22560).
IMP <=> Xanthosine 5'-phosphate. IMP + NAD+ + H2O <=> Xanthosine 5'-phosphate + NADH + H+ (R01130, EC 1.1.1.205). Catalysed by IMP dehydrogenase: guaB (brsh051_22400), brsh051_22410.
Xanthosine 5'-phosphate <=> Xanthine. Xanthosine 5'-phosphate + Diphosphate <=> Xanthine + 5-Phospho-alpha-D-ribose 1-diphosphate (R02142, EC 2.4.2.8). Catalysed by hypoxanthine phosphoribosyltransferase: hpt (brsh051_08610).
Xanthosine 5'-phosphate <=> Xanthosine. Xanthosine 5'-phosphate + H2O <=> Xanthosine + Orthophosphate (R02719, EC 3.1.3.5). Catalysed by 5'-nucleotidase: brsh051_01480, brsh051_25650.
Xanthosine <=> Xanthine. Xanthosine + Orthophosphate <=> Xanthine + alpha-D-Ribose 1-phosphate (R02297, EC 2.4.2.1). Catalysed by purine-nucleoside phosphorylase: deoD (brsh051_09340).
L-Asparagine <=> L-Aspartate. L-Asparagine + H2O <=> L-Aspartate + Ammonia (R00485, EC 3.5.1.1). Catalysed by L-asparaginase: ansA (brsh051_22980).
Sulfate <=> Adenylyl sulfate. ATP + Sulfate <=> Diphosphate + Adenylyl sulfate (R00529, EC 2.7.7.4). Catalysed by sulfate adenylyltransferase subunit 1: brsh051_10840; sulfate adenylyltransferase subunit 2: cysD (brsh051_10830).
L-Asparagine <=> L-Aspartate. ATP + L-Aspartate + L-Glutamine + H2O <=> AMP + Diphosphate + L-Asparagine + L-Glutamate (R00578, EC 6.3.5.4). Catalysed by asparagine synthase (glutamine-hydrolysing): asnB (brsh051_11010).
(S)-Lactate <=> Pyruvate. (S)-Lactate + NAD+ <=> Pyruvate + NADH + H+ (R00703, EC 1.1.1.27). Catalysed by L-lactate dehydrogenase: brsh051_00200, brsh051_12390.
Ethanol <=> Acetaldehyde. Ethanol + NADP+ <=> Acetaldehyde + NADPH + H+ (R00746, EC 1.1.1.2). Catalysed by alcohol dehydrogenase (NADP+): brsh051_24670.
Ethanol <=> Acetaldehyde. Ethanol + NAD+ <=> Acetaldehyde + NADH + H+ (R00754, EC 1.1.1.1). Catalysed by alcohol dehydrogenase, propanol-preferring: adhP (brsh051_09130).
5-Phosphoribosylamine <=> 5-Phospho-alpha-D-ribose 1-diphosphate. 5-Phosphoribosylamine + Diphosphate + L-Glutamate <=> L-Glutamine + 5-Phospho-alpha-D-ribose 1-diphosphate + H2O (R01072, EC 2.4.2.14). Catalysed by amidophosphoribosyltransferase: purF (brsh051_07720).
L-Leucine <=> 4-Methyl-2-oxopentanoate. L-Leucine + 2-Oxoglutarate <=> 4-Methyl-2-oxopentanoate + L-Glutamate (R01090, EC 2.6.1.42). Catalysed by branched-chain amino acid aminotransferase: brsh051_12700, brsh051_26000.
alpha-D-Glucose <=> beta-D-Glucose (R01602, EC 5.1.3.3). Catalysed by aldose 1-epimerase: brsh051_11970, brsh051_19530.
beta-D-Glucose <=> beta-D-Glucose 6-phosphate. Polyphosphate + beta-D-Glucose <=> Polyphosphate + beta-D-Glucose 6-phosphate (R02187, EC 2.7.1.63). Catalysed by polyphosphate glucokinase: brsh051_00970, brsh051_16230.
Apo-[acyl-carrier protein] <=> Acyl-carrier protein. CoA + Apo-[acyl-carrier protein] <=> Adenosine 3',5'-bisphosphate + Acyl-carrier protein (R01625, EC 2.7.8.7). Catalysed by holo-[acyl-carrier protein] synthase: brsh051_22280.
alpha-D-Glucose <=> alpha-D-Glucose 6-phosphate. Polyphosphate + alpha-D-Glucose <=> Polyphosphate + alpha-D-Glucose 6-phosphate (R02189, EC 2.7.1.63). Catalysed by polyphosphate glucokinase: brsh051_00970, brsh051_16230.
N-Acetylornithine <=> N-Acetyl-L-glutamate 5-semialdehyde. N-Acetylornithine + 2-Oxoglutarate <=> N-Acetyl-L-glutamate 5-semialdehyde + L-Glutamate (R02283, EC 2.6.1.11). Catalysed by acetylornithine/N-succinyldiaminopimelate aminotransferase: brsh051_03140.
Long-chain alcohol <=> Wax ester. Long-chain acyl-CoA + Long-chain alcohol <=> CoA + Wax ester (R13459, EC 2.3.1.75). Catalysed by wax synthase / diacylglycerol O-acyltransferase: brsh051_00030, brsh051_15510.
Links (S)-2-Methylbutanoyl-CoA and CoA. (S)-2-Methylbutanoyl-CoA + Enzyme N6-(dihydrolipoyl)lysine <=> CoA + [Dihydrolipoyllysine-residue (2-methylpropanoyl)transferase] S-(2-methylbutanoyl)dihydrolipoyllysine (R03174, EC 2.3.1.168). Catalysed by 2-oxoisovalerate dehydrogenase E2 component (dihydrolipoyl transacylase): brsh051_12320.
5-Phosphoribosylamine <=> 5'-Phosphoribosylglycinamide. ATP + 5-Phosphoribosylamine + Glycine <=> ADP + Orthophosphate + 5'-Phosphoribosylglycinamide (R04144, EC 6.3.4.13). Catalysed by phosphoribosylamine---glycine ligase: purD (brsh051_07870).
5'-Phosphoribosylglycinamide <=> 5'-Phosphoribosyl-N-formylglycinamide. 10-Formyltetrahydrofolate + 5'-Phosphoribosylglycinamide <=> Tetrahydrofolate + 5'-Phosphoribosyl-N-formylglycinamide (R04325, EC 2.1.2.2). Catalysed by phosphoribosylglycinamide formyltransferase 1: purN (brsh051_22550).
5'-Phosphoribosyl-N-formylglycinamide <=> 2-(Formamido)-N1-(5'-phosphoribosyl)acetamidine. ATP + 5'-Phosphoribosyl-N-formylglycinamide + L-Glutamine + H2O <=> ADP + Orthophosphate + 2-(Formamido)-N1-(5'-phosphoribosyl)acetamidine + L-Glutamate (R04463, EC 6.3.5.3). Catalysed by phosphoribosylformylglycinamidine synthase subunit PurS: purS (brsh051_07820); phosphoribosylformylglycinamidine synthase subunit PurQ / glutaminase: purQ; phosphoribosylformylglycinamidine synthase subunit PurL: purL (brsh051_07800).
2-(Formamido)-N1-(5'-phosphoribosyl)acetamidine <=> Aminoimidazole ribotide. ATP + 2-(Formamido)-N1-(5'-phosphoribosyl)acetamidine <=> ADP + Orthophosphate + Aminoimidazole ribotide (R04208, EC 6.3.3.1). Catalysed by phosphoribosylformylglycinamidine cyclo-ligase: purM (brsh051_07710).
Aminoimidazole ribotide <=> 5-Carboxyamino-1-(5-phospho-D-ribosyl)imidazole. ATP + Aminoimidazole ribotide + HCO3- <=> ADP + Orthophosphate + 5-Carboxyamino-1-(5-phospho-D-ribosyl)imidazole (R07404, EC 6.3.4.18). Catalysed by 5-(carboxyamino)imidazole ribonucleotide synthase: brsh051_23060.
5-Carboxyamino-1-(5-phospho-D-ribosyl)imidazole <=> 1-(5-Phospho-D-ribosyl)-5-amino-4-imidazolecarboxylate (R07405, EC 5.4.99.18). Catalysed by 5-(carboxyamino)imidazole ribonucleotide mutase: purE (brsh051_23070).
1-(5-Phospho-D-ribosyl)-5-amino-4-imidazolecarboxylate <=> 1-(5'-Phosphoribosyl)-5-amino-4-(N-succinocarboxamide)-imidazole. ATP + 1-(5-Phospho-D-ribosyl)-5-amino-4-imidazolecarboxylate + L-Aspartate <=> ADP + Orthophosphate + 1-(5'-Phosphoribosyl)-5-amino-4-(N-succinocarboxamide)-imidazole (R04591, EC 6.3.2.6). Catalysed by phosphoribosylaminoimidazole-succinocarboxamide synthase: brsh051_07830.
1-(5'-Phosphoribosyl)-5-amino-4-(N-succinocarboxamide)-imidazole <=> 1-(5'-Phosphoribosyl)-5-amino-4-imidazolecarboxamide. 1-(5'-Phosphoribosyl)-5-amino-4-(N-succinocarboxamide)-imidazole <=> Fumarate + 1-(5'-Phosphoribosyl)-5-amino-4-imidazolecarboxamide (R04559, EC 4.3.2.2). Catalysed by adenylosuccinate lyase: purB (brsh051_07860).
1-(5'-Phosphoribosyl)-5-amino-4-imidazolecarboxamide <=> 1-(5'-Phosphoribosyl)-5-formamido-4-imidazolecarboxamide. 10-Formyltetrahydrofolate + 1-(5'-Phosphoribosyl)-5-amino-4-imidazolecarboxamide <=> Tetrahydrofolate + 1-(5'-Phosphoribosyl)-5-formamido-4-imidazolecarboxamide (R04560, EC 2.1.2.3). Catalysed by phosphoribosylaminoimidazolecarboxamide formyltransferase / IMP cyclohydrolase: purH.
2-Octaprenyl-6-methoxy-1,4-benzoquinone <=> 2-Octaprenyl-3-methyl-6-methoxy-1,4-benzoquinone. 2-Octaprenyl-6-methoxy-1,4-benzoquinone + S-Adenosyl-L-methionine <=> 2-Octaprenyl-3-methyl-6-methoxy-1,4-benzoquinone + S-Adenosyl-L-homocysteine (R04990). Catalysed by demethylmenaquinone methyltransferase / 2-methoxy-6-polyprenyl-1,4-benzoquinol methylase: brsh051_21190.
Very-long-chain acyl-CoA <=> Very-long-chain alpha-carboxyacyl-CoA. ATP + Very-long-chain acyl-CoA + HCO3- <=> ADP + Orthophosphate + Very-long-chain alpha-carboxyacyl-CoA (R13256, EC 6.4.1.-). Catalysed by acetyl-CoA/propionyl-CoA/long-chain acyl-CoA carboxylase, biotin carboxylase, biotin carboxyl carrier protein: brsh051_01410, brsh051_22950; propionyl-CoA/long-chain acyl-CoA carboxylase carboxyl transferase subunit: brsh051_23010.
Links Very-long-chain acyl-[acyl-carrier protein] and Very-long-chain trans-2-enoyl-[acyl-carrier protein]. Very-long-chain acyl-[acyl-carrier protein] + NAD+ <=> Very-long-chain trans-2-enoyl-[acyl-carrier protein] + NADH + H+ (R13265, EC 1.3.1.118). Catalysed by meromycolic acid enoyl-[acyl-carrier protein] reductase: fabI.
Links Sinigrin and Sinigrin-6-phosphate. Sinigrin + Protein N(pi)-phospho-L-histidine <=> Sinigrin-6-phosphate + Protein histidine (R13791, EC 2.7.1.-). Catalysed by beta-glucoside PTS system EIICBA component: brsh051_19980, brsh051_23530.
UDP-glucose <=> D-Glucose 1-phosphate. UTP + D-Glucose 1-phosphate <=> Diphosphate + UDP-glucose (R00289, EC 2.7.7.9). Catalysed by UTP--glucose-1-phosphate uridylyltransferase: brsh051_19990.
D-Fructose <=> D-Fructose 6-phosphate. ATP + D-Fructose <=> ADP + D-Fructose 6-phosphate (R00760, EC 2.7.1.4). Catalysed by fructokinase: brsh051_11530.
Sucrose <=> D-Fructose. Sucrose + H2O <=> D-Fructose + D-Glucose (R00801, EC 3.2.1.26). Catalysed by beta-fructofuranosidase: brsh051_05800, brsh051_23870.
Links UDP-glucose and UDP-6-sulfoquinovose. UDP-glucose + Sulfite <=> UDP-6-sulfoquinovose + H2O (R05775, EC 3.13.1.1). Catalysed by UDP-sulfoquinovose synthase: brsh051_00990.
(S)-3-Methyl-2-oxopentanoic acid + Enzyme N6-(lipoyl)lysine <=> [Dihydrolipoyllysine-residue (2-methylpropanoyl)transferase] S-(2-methylbutanoyl)dihydrolipoyllysine + CO2 (R04225, EC 1.2.4.4). Catalysed by 2-oxoisovalerate dehydrogenase E1 component subunit alpha: pdhA (brsh051_12340); 2-oxoisovalerate dehydrogenase E1 component subunit beta: brsh051_12330; 2-oxoisovalerate dehydrogenase E1 component: brsh051_02140.
Enzyme N6-(dihydrolipoyl)lysine + NAD+ <=> Enzyme N6-(lipoyl)lysine + NADH + H+ (R07618, EC 1.8.1.4). Catalysed by dihydrolipoyl dehydrogenase: lpdA_1, lpdA_2.
Long-chain acyl-[acyl-carrier protein] + NAD+ <=> Long-chain trans-2-enoyl-[acyl-carrier protein] + NADH + H+ (R13261, EC 1.3.1.118). Catalysed by meromycolic acid enoyl-[acyl-carrier protein] reductase: fabI.
Sinigrin-6-phosphate + H2O <=> Allyl isothiocyanate + Sulfate + D-Glucose 6-phosphate (R13792, EC 3.2.1.86). Catalysed by 6-phospho-beta-glucosidase: brsh051_19960.

Other genes on the map:
ppdK (brsh051_16470): pyruvate, phosphate dikinase [K01006; EC 2.7.9.1]

The pathway described above: Biosynthesis of secondary metabolites - Brooklawnia propionicigenes
KEGG pathway broo01110

Modules complete in this genome:
Valine/isoleucine biosynthesis, pyruvate => valine / 2-oxobutanoate => isoleucine (M00019)
Cysteine biosynthesis, serine => cysteine (M00021)
Phenylalanine biosynthesis, chorismate => phenylpyruvate => phenylalanine (M00024)
C10-C20 isoprenoid biosynthesis, bacteria (M00364)
C10-C20 isoprenoid biosynthesis, archaea (M00365)
Histidine biosynthesis, PRPP => histidine (M00026)
Threonine biosynthesis, aspartate => homoserine => threonine (M00018)
C5 isoprenoid biosynthesis, non-mevalonate pathway (M00096)
Leucine biosynthesis, 2-oxoisovalerate => 2-oxoisocaproate (M00432)
Siroheme biosynthesis, glutamyl-tRNA => siroheme (M00846)
dTDP-L-Rha biosynthesis, Glc-1P => dTDP-L-Rha (M00793)

Related pathways:
Glycolysis / Gluconeogenesis; Citrate cycle (TCA cycle); Pentose phosphate pathway; Ascorbate and aldarate metabolism; Ubiquinone and other terpenoid-quinone biosynthesis; Arginine biosynthesis; Purine metabolism; Alanine, aspartate and glutamate metabolism; Glycine, serine and threonine metabolism; Monobactam biosynthesis; Cysteine and methionine metabolism; Valine, leucine and isoleucine degradation; Valine, leucine and isoleucine biosynthesis; Lysine biosynthesis; Carbapenem biosynthesis; Histidine metabolism; Tryptophan metabolism; Phenylalanine, tyrosine and tryptophan biosynthesis; Novobiocin biosynthesis; Cyanoamino acid metabolism; Starch and sucrose metabolism; Streptomycin biosynthesis; Polyketide sugar unit biosynthesis; Acarbose and validamycin biosynthesis; Glycerophospholipid metabolism; Glyoxylate and dicarboxylate metabolism; Butanoate metabolism; Riboflavin metabolism; Pantothenate and CoA biosynthesis; Porphyrin metabolism; Terpenoid backbone biosynthesis
